Tyrosine metabolism in Campylobacter fetus subsp fetus 006A 0073
Subsystem of AGORA2 Campylobacter fetus subsp fetus 006A 0073, a genome-scale metabolic model of Campylobacter fetus subsp fetus 006A 0073, version 2.01. It holds 3 reactions and 4 genes.

1. prephenate dehydrogenase, EC 1.3.1.12
   NAD+ + Prephenate → 3-(4-hydroxyphenyl)pyruvate + CO2 + NADH  (cytosol)
   Genes: AVZ35_RS00780
   MetaNetX MNXR4402

2. Tyrosine Transaminase, EC 2.6.1.1, 2.6.1.5, 2.6.1.57, 2.6.1.9
   2-Oxoglutarate + L-tyrosine ⇌ 3-(4-hydroxyphenyl)pyruvate + L-glutamate  (cytosol)
   Genes: (AVZ35_RS06160 or AVZ35_RS04025) or (AVZ35_RS06280 and AVZ35_RS06280)
   KEGG R00734; MetaNetX MNXR105000

3. PrephenateNADP+ oxidoreductase(decarboxylating), EC 1.3.1.13
   NADP+ + Prephenate → 3-(4-hydroxyphenyl)pyruvate + CO2 + NADPH  (cytosol)
   Genes: AVZ35_RS00780
   MetaNetX MNXR4403

Genes: AVZ35_RS00780, AVZ35_RS06160, AVZ35_RS04025, AVZ35_RS06280